AGORA2 Escherichia coli 2362 75: Aminobenzoate degradation
Organism: Escherichia coli 2362 75
4 reactions and 6 genes.

1. 4 hydroxybenzoate carboxy lyase phenol forming
   4-hydroxybenzoate + H+ ⇌ CO2 + Phenol  (cytosol)
   Genes: EC236275_RS16515
   MetaNetX MNXR7063

2. 4-Nitrophenyl phosphate phosphohydrolase, EC 3.1.3.1, 3.1.3.2, 3.1.3.41
   4-nitrophenyl phosphate(2-) + H2O → H+ + phosphate + 4-Hydroxynitrobenzene, p-Nitrophenol  (cytosol)
   Genes: (WP_000814404.1 or EC236275_RS22000) or WP_000114251.1
   MetaNetX MNXR6332

3. ATP:anthranilate N-adenylyltransferase
   anthranilate + ATP ⇌ N-Adenylylanthranilate + Diphosphate  (cytosol)
   Genes: EC236275_RS14435

4. Acylamide aminohydrolase, EC 3.5.1.4
   Benzamide + H2O → benzoate + Ammonium  (cytosol)
   Genes: EC236275_RS21460
   MetaNetX MNXR93869

Genes: EC236275_RS16515, WP_000814404.1, EC236275_RS22000, WP_000114251.1, EC236275_RS14435, EC236275_RS21460